Primary amine metabolism in Salmonella enterica subsp enterica serovar Typhimurium str 14028S
Subsystem of AGORA2 Salmonella enterica subsp enterica serovar Typhimurium str 14028S, a genome-scale metabolic model of Salmonella enterica subsp enterica serovar Typhimurium str 14028S, version 2.01. It holds 3 reactions and 4 genes.

1. Octopamine hydro-lyase (deaminating) (OPMNHL)
   p-Hydroxyphenylethanolamine ⇌ (4-hydroxyphenyl)acetaldehyde + Ammonium  (cytosol)
   Genes: WP_001526367.1 or STM14_RS12665

2. NADH:trimethylamine-N-oxide oxidoreductase, irreversible (FTMAORi)
   FAD + H2O + trimethylamine → FADH2 + H+ + Trimethylamine N-oxide  (cytosol)
   Genes: STM14_RS20180 or WP_000790665.1

3. NADH:trimethylamine-N-oxide oxidorductase, irreversible (NTMAORi)
   2 H+ + NADH + Trimethylamine N-oxide → H2O + NAD+ + trimethylamine  (cytosol)
   Genes: STM14_RS20180 or WP_000790665.1

Genes: STM14_RS20180, WP_000790665.1, WP_001526367.1, STM14_RS12665